Pathway: Biofilm formation - Pseudomonas aeruginosa - Pseudomonas aeruginosa DK2
KEGG pathway pdk02025
Organism: Pseudomonas aeruginosa DK2 (Prokaryotes > Bacteria > other Gammaproteobacteria > Pseudomonas)
The steps and any description are KEGG's general ones. This genome's genes are matched to them by orthology.
Class: Cellular Processes > Cellular community - prokaryotes

[Interactions and regulation (reference wiring, genes placed by orthology)]
The complex of PADK2_02090 [chpC] + PADK2_02065 [pilI] + PADK2_02070 [pilJ] + PADK2_02080 [chpA] activates PADK2_02060 [pilH] and PADK2_02055 [pilG] by phosphorylation.
PADK2_02055 [pilG] activates PADK2_08240 [adenylate cyclase].
PADK2_08240 [adenylate cyclase] is linked to PADK2_01365 [crp]/PADK2_03185 [crp]/PADK2_10325 [crp] via 3',5'-Cyclic AMP.
PADK2_01365 [crp]/PADK2_03185 [crp]/PADK2_10325 [crp] induces expression of PADK2_17130 [exsA].
PADK2_01365 [crp]/PADK2_03185 [crp]/PADK2_10325 [crp] represses expression of PADK2_20195 [flrA].
PADK2_02060 [pilH] inhibits PADK2_08240 [adenylate cyclase].
PADK2_10255 [sagS] activates PADK2_07545 [hptB] by phosphorylation.
PADK2_07545 [hptB] activates PADK2_07540 [hsbR] by phosphorylation.
PADK2_07540 [hsbR] inhibits PADK2_07535 [hsbA] by phosphorylation.
PADK2_07535 [hsbA] inhibits PADK2_07515 [flgM].
PADK2_07515 [flgM] inhibits fliA.
PADK2_17655 [two-component system, sensor histidine kinase] activates PADK2_07545 [hptB] by phosphorylation.
PADK2_15775 [two-component system, sensor histidine kinase] activates PADK2_07545 [hptB] by phosphorylation.
PADK2_04450 [ladS] activates PADK2_21065 [barA].
PADK2_21065 [barA] activates PADK2_11730 [uvrY] by phosphorylation.
PADK2_10940 [csrA]/PADK2_21175 [csrA] represses expression of PADK2_00390 [ppkA] group (PADK2_00390 [ppkA], PADK2_00395 [stp1], PADK2_17355 [stp1], PADK2_00400 [impM], PADK2_00405 [impL], PADK2_13465 [impL], PADK2_17360 [impL], PADK2_00415 [impJ], PADK2_13455 [impJ], PADK2_17370 [impJ], PADK2_00425 [fha1], PADK2_00430 [impA], PADK2_13470 [impA], PADK2_00435 [impB], PADK2_13445 [impB], PADK2_17420 [impB], PADK2_00440 [impC], PADK2_13440 [impC], PADK2_17415 [impC], PADK2_00445 [hcp], PADK2_01310 [hcp], PADK2_13435 [hcp], PADK2_18160 [hcp], PADK2_27865 [hcp], PADK2_00465 [impH], PADK2_13420 [impH], PADK2_17400 [impH], PADK2_00470 [vasG], PADK2_13415 [vasG], PADK2_17395 [vasG]) and PADK2_14110 [pslA] group (PADK2_14110 [pslA], PADK2_06610 [algA], PADK2_14105 [algA], PADK2_29005 [algA], PADK2_14100 [pslC], PADK2_14095 [pslD], PADK2_14090 [pslE], PADK2_14085 [pslH], PADK2_14080 [pslI], PADK2_14075 [pslJ], PADK2_14070 [pslK], PADK2_14065 [pslL]).
PADK2_10940 [csrA]/PADK2_21175 [csrA] indirectly inhibits PADK2_22575 [sadC] and PADK2_06875 [rhlR].
PADK2_06875 [rhlR] induces expression of PADK2_20020 [rfbF], PADK2_12380 [lecA] and PADK2_12385 [lecB].
The complex of PADK2_05800 [wspA] + PADK2_05805 [wspB]/PADK2_05815 [wspD] + PADK2_05820 [wspE] activates PADK2_05830 [wspR] and PADK2_05825 [wspF] by phosphorylation.
PADK2_05825 [wspF] inhibits PADK2_05800 [wspA].
PADK2_06950 [retS]/PADK2_25765 [retS] inhibits PADK2_21065 [barA].
3',5'-Cyclic diGMP activates PADK2_09030 [pelD], PADK2_06655 [alg44] and PADK2_26285 [fimX].
3',5'-Cyclic diGMP inhibits PADK2_20195 [flrA].
3',5'-Cyclic diGMP is linked to PADK2_26280 [fimW] (relation type not given).
PADK2_20195 [flrA] represses expression of PADK2_14110 [pslA] group, PADK2_09015 [pelA], PADK2_09020 [pelB], PADK2_09025 [pelC], PADK2_09030 [pelD], PADK2_09035 [pelE], PADK2_09040 [pelF] and PADK2_09045 [pelG].

[Genes]
PADK2_02070: twitching motility protein PilJ [K02660]
PADK2_02065: twitching motility protein PilI [K02659]
PADK2_02080: putative component of chemotactic signal transduction system [K06596]
PADK2_02090: chemotaxis protein [K06598]
PADK2_02060: twitching motility protein PilH [K02658]
PADK2_02055: twitching motility protein PilG [K02657]
PADK2_08240: CyaB [K01768; EC 4.6.1.1]
PADK2_26335: putative phosphohydrolase [K03651; EC 3.1.4.53]
PADK2_01365: putative transcriptional regulator [K10914]
PADK2_03185: DNA-binding transcriptional dual regulator Crp [K10914]
PADK2_10325: putative transcriptional regulator [K10914]
PADK2_20195: transcriptional regulator FleQ [K10941]
PADK2_17130: transcriptional regulator ExsA [K20968]
PADK2_18565: acyl-homoserine-lactone synthase [K13060; EC 2.3.1.184]
PADK2_06880: autoinducer synthesis protein RhlI [K13061; EC 2.3.1.184]
PADK2_06875: transcriptional regulator RhlR [K18099]
PADK2_06865: rhamnosyltransferase chain
PADK2_06870: rhamnosyltransferase chain
PADK2_20020: rhamnosyltransferase 2 [K12990; EC 2.4.1.-]
PADK2_12380: LecA [K20258]
PADK2_12385: hypothetical protein [K20259]
PADK2_03070: anthranilate synthase component I [K01657; EC 4.1.3.27]
PADK2_20735: anthranilate synthase component I [K01657; EC 4.1.3.27]
PADK2_03170: anthranilate synthase component II [K01658; EC 4.1.3.27]
PADK2_20730: anthranilate synthase component II [K01658; EC 4.1.3.27]
PADK2_20760: coenzyme [K18000; EC 6.2.1.32]
PADK2_20755: beta-keto-acyl-acyl-carrier-like protein synthase [K18001; EC 2.3.1.230]
PADK2_20750: beta-keto-acyl-acyl-carrier-like protein synthase [K18002; EC 2.3.1.230]
PADK2_20745: 3-oxoacyl-(acyl carrier protein) synthase III [K18003; EC 2.3.1.262]
PADK2_20740: Quinolone signal response protein [K20257; EC 3.1.2.32]
PADK2_11725: putative FAD-dependent monooxygenase [K17940; EC 1.14.13.182]
PADK2_20725: Transcriptional regulator MvfR [K19735]
PADK2_21065: sensor/response regulator hybrid [K07678; EC 2.7.13.3]
PADK2_04450: Lost Adherence Sensor, LadS [K20971]
PADK2_06950: putative sensor/response regulator hybrid [K20972]
PADK2_25765: RetS (Regulator of Exopolysaccharide and Type III Secretion) [K20972]
PADK2_11730: response regulator GacA [K07689]
PADK2_10940: carbon storage regulator [K03563]
PADK2_21175: carbon storage regulator [K03563]
PADK2_10255: sensor/response regulator hybrid [K20973; EC 2.7.13.3]
PADK2_17655: putative sensor/response regulator hybrid [K20974; EC 2.7.13.3]
PADK2_15775: putative two-component sensor [K20975; EC 2.7.13.3]
PADK2_07545: putative histidine-containing phosphotransfer (HPt) domain [K20976]
PADK2_07540: putative two-component response regulator [K20977]
PADK2_07535: putative anti-sigma F factor antagonist [K20978]
PADK2_07515: FlgM [K02398]
fliA (PADK2_18450): flagellar biosynthesis sigma factor [K02405]
PADK2_00390: serine/threonine-protein kinase PpkA [K11912; EC 2.7.11.1]
PADK2_00395: PppA [K11915; EC 3.1.3.16]
PADK2_17355: serine/threonine phosphoprotein phosphatase Stp1 [K11915; EC 3.1.3.16]
PADK2_00400: type VI secretion system protein ImpM [K11890]
PADK2_00405: hypothetical protein [K11891]
PADK2_13465: type VI secretion system protein ImpL [K11891]
PADK2_17360: type VI secretion protein IcmF [K11891]
PADK2_00415: hypothetical protein [K11893]
PADK2_13455: hypothetical protein [K11893]
PADK2_17370: hypothetical protein [K11893]
PADK2_00425: hypothetical protein [K11913]
PADK2_00430: hypothetical protein [K11902]
PADK2_13470: hypothetical protein [K11902]
PADK2_00435: hypothetical protein [K11901]
PADK2_13445: hypothetical protein [K11901]
PADK2_17420: hypothetical protein [K11901]
PADK2_00440: hypothetical protein [K11900]
PADK2_13440: hypothetical protein [K11900]
PADK2_17415: hypothetical protein [K11900]
PADK2_00445: hypothetical protein [K11903]
PADK2_01310: secreted protein Hcp [K11903]
PADK2_13435: hypothetical protein [K11903]
PADK2_18160: secreted protein Hcp [K11903]
PADK2_27865: secreted protein Hcp [K11903]
PADK2_00465: hypothetical protein [K11895]
PADK2_13420: hypothetical protein [K11895]
PADK2_17400: hypothetical protein [K11895]
PADK2_00470: putative ClpA/B-type chaperone [K11907]
PADK2_13415: ClpA/B-type protease [K11907]
PADK2_17395: putative ClpA/B-type protease [K11907]
PADK2_05800: putative chemotaxis transducer [K13487]
PADK2_05820: chemotaxis sensor/effector fusion protein [K13490]
PADK2_05805: hypothetical protein [K13488]
PADK2_05815: CheW domain protein [K13489]
PADK2_05825: chemotaxis-specific methylesterase [K13491; EC 3.1.1.61]
PADK2_05830: putative two-component response regulator [K11444; EC 2.7.7.65]
PADK2_22575: hypothetical protein [K21019; EC 2.7.7.65]
PADK2_00850: hypothetical protein [K21020; EC 2.7.7.65]
PADK2_20070: hypothetical protein [K21021; EC 2.7.7.65]
PADK2_20145: hypothetical protein [K21022; EC 2.7.7.65]
PADK2_17060: MucR [K21023; EC 2.7.7.65]
PADK2_22755: putative GGDEF domain/EAL domain protein [K21024; EC 3.1.4.52]
PADK2_14110: putative glycosyl transferase [K20997]
PADK2_06610: phosphomannose isomerase / guanosine 5'-diphospho-D-mannose pyrophosphorylase [K16011; EC 2.7.7.13, 5.3.1.8]
PADK2_14105: putative phosphomannose isomerase/GDP-mannose pyrophosphorylase [K16011; EC 2.7.7.13, 5.3.1.8]
PADK2_29005: mannose-1-phosphate guanylyltransferase [K16011; EC 2.7.7.13, 5.3.1.8]
PADK2_14100: putative glycosyl transferase [K25205]
PADK2_14095: putative exopolysaccharide transporter [K20987]
PADK2_14090: hypothetical protein [K20998]
PADK2_14085: putative glycosyl transferase [K21001]
PADK2_14080: putative transferase [K21002]
PADK2_14075: hypothetical protein [K21003]
PADK2_14070: hypothetical protein [K21004]
PADK2_14065: hypothetical protein [K21005]
PADK2_09015: hypothetical protein [K21006]
PADK2_09020: PelB [K21007]
PADK2_09025: putative lipoprotein [K21008]
PADK2_09030: hypothetical protein [K21009]
PADK2_09035: hypothetical protein [K21010]
PADK2_09040: hypothetical protein [K21011]
PADK2_09045: PelG [K21012]
PADK2_06655: alginate biosynthesis protein Alg44 [K19291; EC 2.4.1.33]
PADK2_26285: FimX [K21025]
PADK2_26280: hypothetical protein [K23127]
